Metabolic pathways - Rhodopirellula sp. P2 (part 1 of 6)
KEGG pathway rhoi01100
Organism: Rhodopirellula sp. P2 (Prokaryotes > Bacteria > Planctomycetota > Rhodopirellula)
Projected from a reference pathway through KEGG orthologs, so not all of it need apply to this organism.
Only part of this genome's gene assignments is listed here.
Class: Pathway map

## Fatty acid biosynthesis, elongation (module M00083, complete in this genome)
(1) Acetyl-[acyl-carrier protein] + Malonyl-[acyl-carrier protein] <=> Acetoacetyl-[acp]. Acetyl-[acyl-carrier protein] + Malonyl-[acyl-carrier protein] <=> Acetoacetyl-[acp] + CO2 + Acyl-carrier protein (R04355, EC 2.3.1.179). Catalysed by 3-oxoacyl-[acyl-carrier-protein] synthase II: PSR62_09260, PSR62_15145, PSR62_16455, PSR62_20180, fabF (PSR62_21190).
(2) Acetoacetyl-[acp] <=> (3R)-3-Hydroxybutanoyl-[acyl-carrier protein]. (3R)-3-Hydroxybutanoyl-[acyl-carrier protein] + NADP+ <=> Acetoacetyl-[acp] + NADPH + H+ (R04533, EC 1.1.1.100). Catalysed by 3-oxoacyl-[acyl-carrier protein] reductase: PSR62_07565, PSR62_11320, PSR62_14740, fabG (PSR62_21200).
(3) (3R)-3-Hydroxybutanoyl-[acyl-carrier protein] <=> But-2-enoyl-[acyl-carrier protein]. (3R)-3-Hydroxybutanoyl-[acyl-carrier protein] <=> But-2-enoyl-[acyl-carrier protein] + H2O (R04428, EC 4.2.1.59). Catalysed by 3-hydroxyacyl-[acyl-carrier-protein] dehydratase: PSR62_02695, PSR62_07430, PSR62_09265, PSR62_09275.
(4) But-2-enoyl-[acyl-carrier protein] <=> Butyryl-[acp]. Butyryl-[acp] + NAD+ <=> But-2-enoyl-[acyl-carrier protein] + NADH + H+ (R04429, EC 1.3.1.9). Catalysed by enoyl-[acyl-carrier protein] reductase I: PSR62_01965, PSR62_07425. Alternatively: Butyryl-[acp] + NADP+ <=> But-2-enoyl-[acyl-carrier protein] + NADPH + H+ (R04430, EC 1.3.1.10, 1.3.1.104). Catalysed by enoyl-[acyl-carrier protein] reductase I: PSR62_01965, PSR62_07425; enoyl-[acyl-carrier protein] reductase III: PSR62_02730.
(5) Butyryl-[acp] + Malonyl-[acyl-carrier protein] <=> 3-Oxohexanoyl-[acp]. Butyryl-[acp] + Malonyl-[acyl-carrier protein] <=> 3-Oxohexanoyl-[acp] + CO2 + Acyl-carrier protein (R04952, EC 2.3.1.179). Catalysed by 3-oxoacyl-[acyl-carrier-protein] synthase II: PSR62_09260, PSR62_15145, PSR62_16455, PSR62_20180, fabF.
(6) 3-Oxohexanoyl-[acp] <=> (3R)-3-Hydroxyhexanoyl-[acyl-carrier protein]. (3R)-3-Hydroxyhexanoyl-[acyl-carrier protein] + NADP+ <=> 3-Oxohexanoyl-[acp] + NADPH + H+ (R04953, EC 1.1.1.100). Catalysed by 3-oxoacyl-[acyl-carrier protein] reductase: PSR62_07565, PSR62_11320, PSR62_14740, fabG.
(7) (3R)-3-Hydroxyhexanoyl-[acyl-carrier protein] <=> trans-Hex-2-enoyl-[acp]. (3R)-3-Hydroxyhexanoyl-[acyl-carrier protein] <=> trans-Hex-2-enoyl-[acp] + H2O (R04954, EC 4.2.1.59). Catalysed by 3-hydroxyacyl-[acyl-carrier-protein] dehydratase: PSR62_02695, PSR62_07430, PSR62_09265, PSR62_09275.
(8) trans-Hex-2-enoyl-[acp] <=> Hexanoyl-[acp]. Hexanoyl-[acp] + NAD+ <=> trans-Hex-2-enoyl-[acp] + NADH + H+ (R04955, EC 1.3.1.9). Catalysed by enoyl-[acyl-carrier protein] reductase I: PSR62_01965, PSR62_07425. Alternatively: Hexanoyl-[acp] + NADP+ <=> trans-Hex-2-enoyl-[acp] + NADPH + H+ (R04956, EC 1.3.1.10, 1.3.1.104). Catalysed by enoyl-[acyl-carrier protein] reductase I: PSR62_01965, PSR62_07425; enoyl-[acyl-carrier protein] reductase III: PSR62_02730.
(9) Hexanoyl-[acp] + Malonyl-[acyl-carrier protein] <=> 3-Oxooctanoyl-[acp]. Hexanoyl-[acp] + Malonyl-[acyl-carrier protein] <=> 3-Oxooctanoyl-[acp] + CO2 + Acyl-carrier protein (R04957, EC 2.3.1.179). Catalysed by 3-oxoacyl-[acyl-carrier-protein] synthase II: PSR62_09260, PSR62_15145, PSR62_16455, PSR62_20180, fabF.
(10) 3-Oxooctanoyl-[acp] <=> (3R)-3-Hydroxyoctanoyl-[acyl-carrier protein]. (3R)-3-Hydroxyoctanoyl-[acyl-carrier protein] + NADP+ <=> 3-Oxooctanoyl-[acp] + NADPH + H+ (R04536, EC 1.1.1.100). Catalysed by 3-oxoacyl-[acyl-carrier protein] reductase: PSR62_07565, PSR62_11320, PSR62_14740, fabG.
(11) (3R)-3-Hydroxyoctanoyl-[acyl-carrier protein] <=> trans-Oct-2-enoyl-[acp]. (3R)-3-Hydroxyoctanoyl-[acyl-carrier protein] <=> trans-Oct-2-enoyl-[acp] + H2O (R04537, EC 4.2.1.59). Catalysed by 3-hydroxyacyl-[acyl-carrier-protein] dehydratase: PSR62_02695, PSR62_07430, PSR62_09265, PSR62_09275.
(12) trans-Oct-2-enoyl-[acp] <=> Octanoyl-[acp]. Octanoyl-[acp] + NAD+ <=> trans-Oct-2-enoyl-[acp] + NADH + H+ (R04958, EC 1.3.1.9). Catalysed by enoyl-[acyl-carrier protein] reductase I: PSR62_01965, PSR62_07425. Alternatively: Octanoyl-[acp] + NADP+ <=> trans-Oct-2-enoyl-[acp] + NADPH + H+ (R04959, EC 1.3.1.10, 1.3.1.104). Catalysed by enoyl-[acyl-carrier protein] reductase I: PSR62_01965, PSR62_07425; enoyl-[acyl-carrier protein] reductase III: PSR62_02730.
(13) Octanoyl-[acp] + Malonyl-[acyl-carrier protein] <=> 3-Oxodecanoyl-[acp]. Octanoyl-[acp] + Malonyl-[acyl-carrier protein] <=> 3-Oxodecanoyl-[acp] + CO2 + Acyl-carrier protein (R04960, EC 2.3.1.179). Catalysed by 3-oxoacyl-[acyl-carrier-protein] synthase II: PSR62_09260, PSR62_15145, PSR62_16455, PSR62_20180, fabF.
(14) 3-Oxodecanoyl-[acp] <=> (3R)-3-Hydroxydecanoyl-[acyl-carrier protein]. (3R)-3-Hydroxydecanoyl-[acyl-carrier protein] + NADP+ <=> 3-Oxodecanoyl-[acp] + NADPH (R04534, EC 1.1.1.100). Catalysed by 3-oxoacyl-[acyl-carrier protein] reductase: PSR62_07565, PSR62_11320, PSR62_14740, fabG.
(15) (3R)-3-Hydroxydecanoyl-[acyl-carrier protein] <=> trans-Dec-2-enoyl-[acp]. (3R)-3-Hydroxydecanoyl-[acyl-carrier protein] <=> trans-Dec-2-enoyl-[acp] + H2O (R04535, EC 4.2.1.59). Catalysed by 3-hydroxyacyl-[acyl-carrier-protein] dehydratase: PSR62_02695, PSR62_07430, PSR62_09265, PSR62_09275.
(16) trans-Dec-2-enoyl-[acp] <=> Decanoyl-[acp]. Decanoyl-[acp] + NAD+ <=> trans-Dec-2-enoyl-[acp] + NADH + H+ (R04961, EC 1.3.1.9). Catalysed by enoyl-[acyl-carrier protein] reductase I: PSR62_01965, PSR62_07425. Alternatively: Decanoyl-[acp] + NADP+ <=> trans-Dec-2-enoyl-[acp] + NADPH + H+ (R04962, EC 1.3.1.10, 1.3.1.104). Catalysed by enoyl-[acyl-carrier protein] reductase I: PSR62_01965, PSR62_07425; enoyl-[acyl-carrier protein] reductase III: PSR62_02730.
(17) Decanoyl-[acp] + Malonyl-[acyl-carrier protein] <=> 3-Oxododecanoyl-[acp]. Decanoyl-[acp] + Malonyl-[acyl-carrier protein] <=> 3-Oxododecanoyl-[acp] + CO2 + Acyl-carrier protein (R04963, EC 2.3.1.179). Catalysed by 3-oxoacyl-[acyl-carrier-protein] synthase II: PSR62_09260, PSR62_15145, PSR62_16455, PSR62_20180, fabF.
(18) 3-Oxododecanoyl-[acp] <=> (3R)-3-Hydroxydodecanoyl-[acyl-carrier protein]. (3R)-3-Hydroxydodecanoyl-[acyl-carrier protein] + NADP+ <=> 3-Oxododecanoyl-[acp] + NADPH + H+ (R04964, EC 1.1.1.100). Catalysed by 3-oxoacyl-[acyl-carrier protein] reductase: PSR62_07565, PSR62_11320, PSR62_14740, fabG.
(19) (3R)-3-Hydroxydodecanoyl-[acyl-carrier protein] <=> trans-Dodec-2-enoyl-[acp]. (3R)-3-Hydroxydodecanoyl-[acyl-carrier protein] <=> trans-Dodec-2-enoyl-[acp] + H2O (R04965, EC 4.2.1.59). Catalysed by 3-hydroxyacyl-[acyl-carrier-protein] dehydratase: PSR62_02695, PSR62_07430, PSR62_09265, PSR62_09275.
(20) trans-Dodec-2-enoyl-[acp] <=> Dodecanoyl-[acyl-carrier protein]. Dodecanoyl-[acyl-carrier protein] + NAD+ <=> trans-Dodec-2-enoyl-[acp] + NADH + H+ (R04724, EC 1.3.1.9). Catalysed by enoyl-[acyl-carrier protein] reductase I: PSR62_01965, PSR62_07425. Alternatively: Dodecanoyl-[acyl-carrier protein] + NADP+ <=> trans-Dodec-2-enoyl-[acp] + NADPH + H+ (R04725, EC 1.3.1.10, 1.3.1.104). Catalysed by enoyl-[acyl-carrier protein] reductase I: PSR62_01965, PSR62_07425; enoyl-[acyl-carrier protein] reductase III: PSR62_02730.
(21) Dodecanoyl-[acyl-carrier protein] + Malonyl-[acyl-carrier protein] <=> 3-Oxotetradecanoyl-[acp]. Dodecanoyl-[acyl-carrier protein] + Malonyl-[acyl-carrier protein] <=> 3-Oxotetradecanoyl-[acp] + CO2 + Acyl-carrier protein (R04726, EC 2.3.1.179). Catalysed by 3-oxoacyl-[acyl-carrier-protein] synthase II: PSR62_09260, PSR62_15145, PSR62_16455, PSR62_20180, fabF.
(22) 3-Oxotetradecanoyl-[acp] <=> (3R)-3-Hydroxytetradecanoyl-[acyl-carrier protein]. (3R)-3-Hydroxytetradecanoyl-[acyl-carrier protein] + NADP+ <=> 3-Oxotetradecanoyl-[acp] + NADPH + H+ (R04566, EC 1.1.1.100). Catalysed by 3-oxoacyl-[acyl-carrier protein] reductase: PSR62_07565, PSR62_11320, PSR62_14740, fabG.
(23) (3R)-3-Hydroxytetradecanoyl-[acyl-carrier protein] <=> trans-Tetradec-2-enoyl-[acp]. (3R)-3-Hydroxytetradecanoyl-[acyl-carrier protein] <=> trans-Tetradec-2-enoyl-[acp] + H2O (R04568, EC 4.2.1.59). Catalysed by 3-hydroxyacyl-[acyl-carrier-protein] dehydratase: PSR62_02695, PSR62_07430, PSR62_09265, PSR62_09275.
(24) trans-Tetradec-2-enoyl-[acp] <=> Tetradecanoyl-[acp]. Tetradecanoyl-[acp] + NAD+ <=> trans-Tetradec-2-enoyl-[acp] + NADH + H+ (R04966, EC 1.3.1.9). Catalysed by enoyl-[acyl-carrier protein] reductase I: PSR62_01965, PSR62_07425. Alternatively: Tetradecanoyl-[acp] + NADP+ <=> trans-Tetradec-2-enoyl-[acp] + NADPH + H+ (R04967, EC 1.3.1.10, 1.3.1.104). Catalysed by enoyl-[acyl-carrier protein] reductase I: PSR62_01965, PSR62_07425; enoyl-[acyl-carrier protein] reductase III: PSR62_02730.
(25) Tetradecanoyl-[acp] + Malonyl-[acyl-carrier protein] <=> 3-Oxohexadecanoyl-[acp]. Tetradecanoyl-[acp] + Malonyl-[acyl-carrier protein] <=> 3-Oxohexadecanoyl-[acp] + CO2 + Acyl-carrier protein (R04968, EC 2.3.1.179). Catalysed by 3-oxoacyl-[acyl-carrier-protein] synthase II: PSR62_09260, PSR62_15145, PSR62_16455, PSR62_20180, fabF.
(26) 3-Oxohexadecanoyl-[acp] <=> (3R)-3-Hydroxypalmitoyl-[acyl-carrier protein]. (3R)-3-Hydroxypalmitoyl-[acyl-carrier protein] + NADP+ <=> 3-Oxohexadecanoyl-[acp] + NADPH + H+ (R04543, EC 1.1.1.100). Catalysed by 3-oxoacyl-[acyl-carrier protein] reductase: PSR62_07565, PSR62_11320, PSR62_14740, fabG.
(27) (3R)-3-Hydroxypalmitoyl-[acyl-carrier protein] <=> trans-Hexadec-2-enoyl-[acp]. (3R)-3-Hydroxypalmitoyl-[acyl-carrier protein] <=> trans-Hexadec-2-enoyl-[acp] + H2O (R04544, EC 4.2.1.59). Catalysed by 3-hydroxyacyl-[acyl-carrier-protein] dehydratase: PSR62_02695, PSR62_07430, PSR62_09265, PSR62_09275.
(28) trans-Hexadec-2-enoyl-[acp] <=> Hexadecanoyl-[acp]. Hexadecanoyl-[acp] + NAD+ <=> trans-Hexadec-2-enoyl-[acp] + NADH + H+ (R04969, EC 1.3.1.9). Catalysed by enoyl-[acyl-carrier protein] reductase I: PSR62_01965, PSR62_07425. Alternatively: Hexadecanoyl-[acp] + NADP+ <=> trans-Hexadec-2-enoyl-[acp] + NADPH + H+ (R04970, EC 1.3.1.10, 1.3.1.104). Catalysed by enoyl-[acyl-carrier protein] reductase I: PSR62_01965, PSR62_07425; enoyl-[acyl-carrier protein] reductase III: PSR62_02730.

## Pentose phosphate pathway (Pentose phosphate cycle) (module M00004, complete in this genome)
(1) beta-D-Glucose 6-phosphate <=> D-Glucono-1,5-lactone 6-phosphate. beta-D-Glucose 6-phosphate + NADP+ <=> D-Glucono-1,5-lactone 6-phosphate + NADPH + H+ (R02736, EC 1.1.1.363, 1.1.1.49). Catalysed by glucose-6-phosphate 1-dehydrogenase: zwf (PSR62_18200). Alternatively: beta-D-Glucose 6-phosphate + NAD+ <=> D-Glucono-1,5-lactone 6-phosphate + NADH + H+ (R10907, EC 1.1.1.363). Catalysed by glucose-6-phosphate 1-dehydrogenase: zwf.
(2) D-Glucono-1,5-lactone 6-phosphate <=> 6-Phospho-D-gluconate. D-Glucono-1,5-lactone 6-phosphate + H2O <=> 6-Phospho-D-gluconate (R02035, EC 3.1.1.31). Catalysed by 6-phosphogluconolactonase: pgl (PSR62_05525); 6-phosphogluconolactonase: PSR62_07555, PSR62_16395.
(3) 6-Phospho-D-gluconate <=> D-Ribulose 5-phosphate. 6-Phospho-D-gluconate + NADP+ <=> D-Ribulose 5-phosphate + CO2 + NADPH + H+ (R01528, EC 1.1.1.44). Catalysed by 6-phosphogluconate dehydrogenase: gnd (PSR62_18055). Alternatively: 6-Phospho-D-gluconate + NAD+ <=> D-Ribulose 5-phosphate + CO2 + NADH + H+ (R10221, EC 1.1.1.343). Catalysed by 6-phosphogluconate dehydrogenase: gnd.
(4) D-Ribulose 5-phosphate <=> D-Xylulose 5-phosphate (R01529, EC 5.1.3.1). Catalysed by ribulose-phosphate 3-epimerase: rpe (PSR62_20225).
(5) From the product of step 3: D-Ribulose 5-phosphate <=> D-Ribose 5-phosphate. D-Ribose 5-phosphate <=> D-Ribulose 5-phosphate (R01056, EC 5.3.1.6). Catalysed by ribose 5-phosphate isomerase B: rpiB (PSR62_01925), rpiB (PSR62_11770).
(6) D-Ribose 5-phosphate + D-Xylulose 5-phosphate <=> Sedoheptulose 7-phosphate + D-Glyceraldehyde 3-phosphate. Sedoheptulose 7-phosphate + D-Glyceraldehyde 3-phosphate <=> D-Ribose 5-phosphate + D-Xylulose 5-phosphate (R01641, EC 2.2.1.1). Catalysed by transketolase: tkt (PSR62_23330).
(7) Sedoheptulose 7-phosphate + D-Glyceraldehyde 3-phosphate <=> D-Erythrose 4-phosphate + D-Fructose 6-phosphate (R08575, EC 2.2.1.2). Catalysed by transaldolase: PSR62_17605.
(8) D-Erythrose 4-phosphate + D-Xylulose 5-phosphate <=> D-Fructose 6-phosphate + D-Glyceraldehyde 3-phosphate. D-Fructose 6-phosphate + D-Glyceraldehyde 3-phosphate <=> D-Erythrose 4-phosphate + D-Xylulose 5-phosphate (R01067, EC 2.2.1.1). Catalysed by transketolase: tkt.
(9) D-Fructose 6-phosphate <=> alpha-D-Glucose 6-phosphate. alpha-D-Glucose 6-phosphate <=> D-Fructose 6-phosphate (R13199, EC 5.3.1.9). Catalysed by glucose-6-phosphate isomerase: PSR62_21935.
(10) alpha-D-Glucose 6-phosphate <=> beta-D-Glucose 6-phosphate (R02739, EC 5.3.1.9). Catalysed by glucose-6-phosphate isomerase: PSR62_21935.

## Valine/isoleucine biosynthesis, pyruvate => valine / 2-oxobutanoate => isoleucine (module M00019, complete in this genome)
(1) Pyruvate <=> (S)-2-Acetolactate. (S)-2-Acetolactate + CO2 <=> 2 Pyruvate (R00226, EC 2.2.1.6). Catalysed by acetolactate synthase I/II/III large subunit: ilvB (PSR62_23355); acetolactate synthase I/III small subunit: ilvN (PSR62_04000).
(2) (S)-2-Acetolactate <=> 3-Hydroxy-3-methyl-2-oxobutanoic acid (R05071, EC 1.1.1.86). Catalysed by ketol-acid reductoisomerase: ilvC (PSR62_04005).
(3) 3-Hydroxy-3-methyl-2-oxobutanoic acid => (R)-2,3-Dihydroxy-3-methylbutanoate. (R)-2,3-Dihydroxy-3-methylbutanoate + NADP+ <=> 3-Hydroxy-3-methyl-2-oxobutanoic acid + NADPH + H+ (R04440, EC 1.1.1.86). Catalysed by ketol-acid reductoisomerase: ilvC.
  Alternative to steps 2-3: (S)-2-Acetolactate => (R)-2,3-Dihydroxy-3-methylbutanoate. (R)-2,3-Dihydroxy-3-methylbutanoate + NADP+ <=> (S)-2-Acetolactate + NADPH + H+ (R04439, EC 1.1.1.86). Catalysed by ketol-acid reductoisomerase: ilvC.
(4) (R)-2,3-Dihydroxy-3-methylbutanoate <=> 3-Methyl-2-oxobutanoic acid. (R)-2,3-Dihydroxy-3-methylbutanoate <=> 3-Methyl-2-oxobutanoic acid + H2O (R04441, EC 4.2.1.9). Catalysed by dihydroxy-acid dehydratase: ilvD (PSR62_24990).
(5) 3-Methyl-2-oxobutanoic acid <=> L-Valine. L-Valine + 2-Oxoglutarate <=> 3-Methyl-2-oxobutanoic acid + L-Glutamate (R01214, EC 2.6.1.42). Catalysed by branched-chain amino acid aminotransferase: ilvE (PSR62_07420), PSR62_12390.
(6) New starting compound: 2-Oxobutanoate <=> (S)-2-Aceto-2-hydroxybutanoate. Pyruvate + 2-Oxobutanoate <=> (S)-2-Aceto-2-hydroxybutanoate + CO2 (R08648, EC 2.2.1.6). Catalysed by acetolactate synthase I/II/III large subunit: ilvB; acetolactate synthase I/III small subunit: ilvN.
(7) (S)-2-Aceto-2-hydroxybutanoate <=> (R)-3-Hydroxy-3-methyl-2-oxopentanoate (R05069, EC 1.1.1.86). Catalysed by ketol-acid reductoisomerase: ilvC.
(8) (R)-3-Hydroxy-3-methyl-2-oxopentanoate => (R)-2,3-Dihydroxy-3-methylpentanoate. (R)-2,3-Dihydroxy-3-methylpentanoate + NADP+ <=> (R)-3-Hydroxy-3-methyl-2-oxopentanoate + NADPH + H+ (R05068, EC 1.1.1.86). Catalysed by ketol-acid reductoisomerase: ilvC.
(9) (R)-2,3-Dihydroxy-3-methylpentanoate <=> (S)-3-Methyl-2-oxopentanoic acid. (R)-2,3-Dihydroxy-3-methylpentanoate <=> (S)-3-Methyl-2-oxopentanoic acid + H2O (R05070, EC 4.2.1.9). Catalysed by dihydroxy-acid dehydratase: ilvD.
(10) (S)-3-Methyl-2-oxopentanoic acid <=> L-Isoleucine. L-Isoleucine + 2-Oxoglutarate <=> (S)-3-Methyl-2-oxopentanoic acid + L-Glutamate (R02199, EC 2.6.1.42). Catalysed by branched-chain amino acid aminotransferase: ilvE, PSR62_12390.

## De novo purine biosynthesis, PRPP + glutamine => IMP (module M00048, complete in this genome)
(1) 5-Phospho-alpha-D-ribose 1-diphosphate + L-Glutamine <=> 5-Phosphoribosylamine. 5-Phosphoribosylamine + Diphosphate + L-Glutamate <=> L-Glutamine + 5-Phospho-alpha-D-ribose 1-diphosphate + H2O (R01072, EC 2.4.2.14). Catalysed by amidophosphoribosyltransferase: PSR62_13815.
(2) 5-Phosphoribosylamine <=> 5'-Phosphoribosylglycinamide. ATP + 5-Phosphoribosylamine + Glycine <=> ADP + Orthophosphate + 5'-Phosphoribosylglycinamide (R04144, EC 6.3.4.13). Catalysed by phosphoribosylamine---glycine ligase: purD (PSR62_10340).
(3) 5'-Phosphoribosylglycinamide <=> 5'-Phosphoribosyl-N-formylglycinamide. 10-Formyltetrahydrofolate + 5'-Phosphoribosylglycinamide <=> Tetrahydrofolate + 5'-Phosphoribosyl-N-formylglycinamide (R04325, EC 2.1.2.2). Catalysed by phosphoribosylglycinamide formyltransferase 1: PSR62_09070.
(4) 5'-Phosphoribosyl-N-formylglycinamide <=> 2-(Formamido)-N1-(5'-phosphoribosyl)acetamidine. ATP + 5'-Phosphoribosyl-N-formylglycinamide + L-Glutamine + H2O <=> ADP + Orthophosphate + 2-(Formamido)-N1-(5'-phosphoribosyl)acetamidine + L-Glutamate (R04463, EC 6.3.5.3). Catalysed by phosphoribosylformylglycinamidine synthase subunit PurQ / glutaminase: PSR62_06475; phosphoribosylformylglycinamidine synthase subunit PurSL: purL (PSR62_13220).
(5) 2-(Formamido)-N1-(5'-phosphoribosyl)acetamidine <=> Aminoimidazole ribotide. ATP + 2-(Formamido)-N1-(5'-phosphoribosyl)acetamidine <=> ADP + Orthophosphate + Aminoimidazole ribotide (R04208, EC 6.3.3.1). Catalysed by phosphoribosylformylglycinamidine cyclo-ligase: purM (PSR62_23610).
(6) Aminoimidazole ribotide <=> 5-Carboxyamino-1-(5-phospho-D-ribosyl)imidazole. ATP + Aminoimidazole ribotide + HCO3- <=> ADP + Orthophosphate + 5-Carboxyamino-1-(5-phospho-D-ribosyl)imidazole (R07404, EC 6.3.4.18). Catalysed by 5-(carboxyamino)imidazole ribonucleotide synthase: PSR62_11555.
(7) 5-Carboxyamino-1-(5-phospho-D-ribosyl)imidazole <=> 1-(5-Phospho-D-ribosyl)-5-amino-4-imidazolecarboxylate (R07405, EC 5.4.99.18). Catalysed by 5-(carboxyamino)imidazole ribonucleotide mutase: purE (PSR62_11550).
(8) 1-(5-Phospho-D-ribosyl)-5-amino-4-imidazolecarboxylate <=> 1-(5'-Phosphoribosyl)-5-amino-4-(N-succinocarboxamide)-imidazole. ATP + 1-(5-Phospho-D-ribosyl)-5-amino-4-imidazolecarboxylate + L-Aspartate <=> ADP + Orthophosphate + 1-(5'-Phosphoribosyl)-5-amino-4-(N-succinocarboxamide)-imidazole (R04591, EC 6.3.2.6). Catalysed by phosphoribosylaminoimidazole-succinocarboxamide synthase: PSR62_24790.
(9) 1-(5'-Phosphoribosyl)-5-amino-4-(N-succinocarboxamide)-imidazole <=> 1-(5'-Phosphoribosyl)-5-amino-4-imidazolecarboxamide. 1-(5'-Phosphoribosyl)-5-amino-4-(N-succinocarboxamide)-imidazole <=> Fumarate + 1-(5'-Phosphoribosyl)-5-amino-4-imidazolecarboxamide (R04559, EC 4.3.2.2). Catalysed by adenylosuccinate lyase: purB (PSR62_06995).
(10) 1-(5'-Phosphoribosyl)-5-amino-4-imidazolecarboxamide <=> 1-(5'-Phosphoribosyl)-5-formamido-4-imidazolecarboxamide. 10-Formyltetrahydrofolate + 1-(5'-Phosphoribosyl)-5-amino-4-imidazolecarboxamide <=> Tetrahydrofolate + 1-(5'-Phosphoribosyl)-5-formamido-4-imidazolecarboxamide (R04560, EC 2.1.2.3). Catalysed by phosphoribosylaminoimidazolecarboxamide formyltransferase / IMP cyclohydrolase: purH (PSR62_03495).
(11) 1-(5'-Phosphoribosyl)-5-formamido-4-imidazolecarboxamide <=> IMP. IMP + H2O <=> 1-(5'-Phosphoribosyl)-5-formamido-4-imidazolecarboxamide (R01127, EC 3.5.4.10). Catalysed by phosphoribosylaminoimidazolecarboxamide formyltransferase / IMP cyclohydrolase: purH.

## Histidine biosynthesis, PRPP => histidine (module M00026, complete in this genome)
(1) 5-Phospho-alpha-D-ribose 1-diphosphate <=> 1-(5-Phospho-D-ribosyl)-ATP. 1-(5-Phospho-D-ribosyl)-ATP + Diphosphate <=> ATP + 5-Phospho-alpha-D-ribose 1-diphosphate (R01071, EC 2.4.2.17). Catalysed by ATP phosphoribosyltransferase: hisG (PSR62_12755).
(2) 1-(5-Phospho-D-ribosyl)-ATP <=> Phosphoribosyl-AMP. 1-(5-Phospho-D-ribosyl)-ATP + H2O <=> Phosphoribosyl-AMP + Diphosphate (R04035, EC 3.6.1.31). Catalysed by phosphoribosyl-ATP pyrophosphohydrolase: hisE (PSR62_12760).
(3) Phosphoribosyl-AMP <=> 5-(5-Phospho-D-ribosylaminoformimino)-1-(5-phosphoribosyl)-imidazole-4-carboxamide. Phosphoribosyl-AMP + H2O <=> 5-(5-Phospho-D-ribosylaminoformimino)-1-(5-phosphoribosyl)-imidazole-4-carboxamide (R04037, EC 3.5.4.19). Catalysed by phosphoribosyl-AMP cyclohydrolase: hisI (PSR62_25210).
(4) 5-(5-Phospho-D-ribosylaminoformimino)-1-(5-phosphoribosyl)-imidazole-4-carboxamide <=> N-(5'-Phospho-D-1'-ribulosylformimino)-5-amino-1-(5''-phospho-D-ribosyl)-4-imidazolecarboxamide (R04640, EC 5.3.1.16). Catalysed by phosphoribosylformimino-5-aminoimidazole carboxamide ribotide isomerase: hisA (PSR62_07465), PSR62_11165.
(5) N-(5'-Phospho-D-1'-ribulosylformimino)-5-amino-1-(5''-phospho-D-ribosyl)-4-imidazolecarboxamide <=> D-erythro-1-(Imidazol-4-yl)glycerol 3-phosphate. N-(5'-Phospho-D-1'-ribulosylformimino)-5-amino-1-(5''-phospho-D-ribosyl)-4-imidazolecarboxamide + L-Glutamine <=> D-erythro-1-(Imidazol-4-yl)glycerol 3-phosphate + 1-(5'-Phosphoribosyl)-5-amino-4-imidazolecarboxamide + L-Glutamate (R04558, EC 4.3.2.10). Catalysed by imidazole glycerol-phosphate synthase subunit HisF: hisF (PSR62_03500); imidazole glycerol-phosphate synthase subunit HisH: hisH (PSR62_04950).
(6) D-erythro-1-(Imidazol-4-yl)glycerol 3-phosphate <=> 3-(Imidazol-4-yl)-2-oxopropyl phosphate. D-erythro-1-(Imidazol-4-yl)glycerol 3-phosphate <=> 3-(Imidazol-4-yl)-2-oxopropyl phosphate + H2O (R03457, EC 4.2.1.19). Catalysed by imidazoleglycerol-phosphate dehydratase: hisB (PSR62_08255).
(7) 3-(Imidazol-4-yl)-2-oxopropyl phosphate <=> L-Histidinol phosphate. L-Histidinol phosphate + 2-Oxoglutarate <=> 3-(Imidazol-4-yl)-2-oxopropyl phosphate + L-Glutamate (R03243, EC 2.6.1.9). Catalysed by histidinol-phosphate aminotransferase: hisC (PSR62_08260).
(8) L-Histidinol phosphate <=> L-Histidinol. L-Histidinol phosphate + H2O <=> L-Histidinol + Orthophosphate (R03013, EC 3.1.3.15). Catalysed by histidinol-phosphatase: hisN (PSR62_20555).
(9) L-Histidinol <=> L-Histidinal. L-Histidinol + NAD+ <=> L-Histidinal + NADH + H+ (R03012, EC 1.1.1.23). Catalysed by histidinol dehydrogenase: hisD (PSR62_20185).
(10) L-Histidinal <=> L-Histidine. L-Histidinal + H2O + NAD+ <=> L-Histidine + NADH + H+ (R01163, EC 1.1.1.23). Catalysed by histidinol dehydrogenase: hisD.

## Glycolysis (Embden-Meyerhof pathway), glucose => pyruvate (module M00001, complete in this genome)
(1) alpha-D-Glucose <=> alpha-D-Glucose 6-phosphate. ATP + alpha-D-Glucose <=> ADP + alpha-D-Glucose 6-phosphate (R01786, EC 2.7.1.2). Catalysed by glucokinase: PSR62_16200, PSR62_20095, PSR62_20755.
(2) alpha-D-Glucose 6-phosphate <=> D-Fructose 6-phosphate. Reaction R13199 (PSR62_21935), as in step 9 of module M00004.
(3) D-Fructose 6-phosphate <=> D-Fructose 1,6-bisphosphate. ATP + D-Fructose 6-phosphate <=> ADP + D-Fructose 1,6-bisphosphate (R00756, EC 2.7.1.11). Catalysed by ATP-dependent phosphofructokinase / diphosphate-dependent phosphofructokinase: PSR62_08470.
(4) D-Fructose 1,6-bisphosphate <=> Glycerone phosphate + D-Glyceraldehyde 3-phosphate (R01068, EC 4.1.2.13). Catalysed by fructose-bisphosphate aldolase, class II: fba (PSR62_10165); fructose-bisphosphate aldolase, class I: PSR62_14475.
(5) Glycerone phosphate <=> D-Glyceraldehyde 3-phosphate. D-Glyceraldehyde 3-phosphate <=> Glycerone phosphate (R01015, EC 5.3.1.1). Catalysed by triosephosphate isomerase (TIM): tpiA (PSR62_09435).
(6) D-Glyceraldehyde 3-phosphate <=> 3-Phospho-D-glyceroyl phosphate. D-Glyceraldehyde 3-phosphate + Orthophosphate + NAD+ <=> 3-Phospho-D-glyceroyl phosphate + NADH + H+ (R01061, EC 1.2.1.12). Catalysed by glyceraldehyde 3-phosphate dehydrogenase (phosphorylating): gap (PSR62_18420).
(7) 3-Phospho-D-glyceroyl phosphate <=> 3-Phospho-D-glycerate. ATP + 3-Phospho-D-glycerate <=> ADP + 3-Phospho-D-glyceroyl phosphate (R01512, EC 2.7.2.3). Catalysed by phosphoglycerate kinase: PSR62_02625.
(8) 3-Phospho-D-glycerate <=> 2-Phospho-D-glycerate. 2-Phospho-D-glycerate <=> 3-Phospho-D-glycerate (R01518, EC 5.4.2.11, 5.4.2.12). Catalysed by 2,3-bisphosphoglycerate-dependent phosphoglycerate mutase: PSR62_10685, gpmA (PSR62_14860); 2,3-bisphosphoglycerate-independent phosphoglycerate mutase: gpmI (PSR62_06565); 2,3-bisphosphoglycerate-independent phosphoglycerate mutase: PSR62_05825.
(9) 2-Phospho-D-glycerate <=> Phosphoenolpyruvate. 2-Phospho-D-glycerate <=> Phosphoenolpyruvate + H2O (R00658, EC 4.2.1.11). Catalysed by enolase 1/2/3: eno (PSR62_24365).
(10) Phosphoenolpyruvate <=> Pyruvate. ATP + Pyruvate <=> ADP + Phosphoenolpyruvate (R00200, EC 2.7.1.40). Catalysed by pyruvate kinase: pyk (PSR62_03120).

## Heme biosynthesis, bacteria, glutamyl-tRNA => coproporphyrin III => heme (module M00926, complete in this genome)
(1) L-Glutamyl-tRNA(Glu) <=> (S)-4-Amino-5-oxopentanoate. L-Glutamyl-tRNA(Glu) + NADPH + H+ <=> (S)-4-Amino-5-oxopentanoate + tRNA(Glu) + NADP+ (R04109, EC 1.2.1.70). Catalysed by glutamyl-tRNA reductase: hemA (PSR62_04045).
(2) (S)-4-Amino-5-oxopentanoate <=> 5-Aminolevulinate. 5-Aminolevulinate <=> (S)-4-Amino-5-oxopentanoate (R02272, EC 5.4.3.8). Catalysed by glutamate-1-semialdehyde 2,1-aminomutase: hemL (PSR62_09900).
(3) 5-Aminolevulinate <=> Porphobilinogen. 2 5-Aminolevulinate <=> Porphobilinogen + 2 H2O (R00036, EC 4.2.1.24). Catalysed by porphobilinogen synthase: hemB (PSR62_19585).
(4) Porphobilinogen <=> Hydroxymethylbilane. 4 Porphobilinogen + H2O <=> Hydroxymethylbilane + 4 Ammonia (R00084, EC 2.5.1.61). Catalysed by hydroxymethylbilane synthase: hemC (PSR62_09905).
(5) Hydroxymethylbilane <=> Uroporphyrinogen III. Hydroxymethylbilane <=> Uroporphyrinogen III + H2O (R03165, EC 4.2.1.75). Catalysed by uroporphyrinogen III methyltransferase / synthase: cobA (PSR62_09530).
(6) Uroporphyrinogen III <=> Coproporphyrinogen III. Uroporphyrinogen III <=> Coproporphyrinogen III + 4 CO2 (R03197, EC 4.1.1.37). Catalysed by uroporphyrinogen decarboxylase: hemE (PSR62_08045).
(7) Coproporphyrinogen III <=> Coproporphyrin III. Coproporphyrinogen III + 3 Oxygen <=> Coproporphyrin III + 3 Hydrogen peroxide (R04178, EC 1.3.3.15). Catalysed by protoporphyrinogen/coproporphyrinogen III oxidase: hemG (PSR62_02715).
(8) Coproporphyrin III <=> Fe-coproporphyrin III. Fe-coproporphyrin III + 2 H+ <=> Coproporphyrin III + Fe2+ (R11329, EC 4.99.1.9). Catalysed by protoporphyrin/coproporphyrin ferrochelatase: PSR62_07200.
(9) Fe-coproporphyrin III <=> Heme. Fe-coproporphyrin III + 2 Hydrogen peroxide <=> Heme + 2 CO2 + 4 H2O (R11522, EC 1.3.98.5). Catalysed by hydrogen peroxide-dependent heme synthase: PSR62_03545.

## PreQ1 biosynthesis, GTP => 7-Aminomethyl-7-deazaguanine (module M00988, complete in this genome)
(1) GTP <=> Formamidopyrimidine nucleoside triphosphate. GTP + H2O <=> Formamidopyrimidine nucleoside triphosphate (R00428, EC 3.5.4.16). Catalysed by GTP cyclohydrolase IA: folE (PSR62_25505).
(2) Formamidopyrimidine nucleoside triphosphate <=> 2,5-Diaminopyrimidine nucleoside triphosphate. Formamidopyrimidine nucleoside triphosphate + H2O <=> 2,5-Diaminopyrimidine nucleoside triphosphate + Formate (R05046, EC 3.5.4.16). Catalysed by GTP cyclohydrolase IA: folE.
(3) 2,5-Diaminopyrimidine nucleoside triphosphate <=> 2,5-Diamino-6-(5'-triphosphoryl-3',4'-trihydroxy-2'-oxopentyl)-amino-4-oxopyrimidine (R05048, EC 3.5.4.16). Catalysed by GTP cyclohydrolase IA: folE.
(4) 2,5-Diamino-6-(5'-triphosphoryl-3',4'-trihydroxy-2'-oxopentyl)-amino-4-oxopyrimidine <=> 7,8-Dihydroneopterin 3'-triphosphate. 7,8-Dihydroneopterin 3'-triphosphate + H2O <=> 2,5-Diamino-6-(5'-triphosphoryl-3',4'-trihydroxy-2'-oxopentyl)-amino-4-oxopyrimidine (R04639, EC 3.5.4.16). Catalysed by GTP cyclohydrolase IA: folE.
(5) 7,8-Dihydroneopterin 3'-triphosphate <=> 6-Carboxy-5,6,7,8-tetrahydropterin. 7,8-Dihydroneopterin 3'-triphosphate + H2O <=> 6-Carboxy-5,6,7,8-tetrahydropterin + Acetaldehyde + Triphosphate (R09959, EC 4.1.2.50). Catalysed by 6-pyruvoyltetrahydropterin/6-carboxytetrahydropterin synthase: PSR62_06125, queD (PSR62_13715).
(6) 6-Carboxy-5,6,7,8-tetrahydropterin <=> 7-Carboxy-7-carbaguanine. 6-Carboxy-5,6,7,8-tetrahydropterin <=> 7-Carboxy-7-carbaguanine + Ammonia (R10002, EC 4.3.99.3). Catalysed by 7-carboxy-7-deazaguanine synthase: PSR62_18385.
(7) 7-Carboxy-7-carbaguanine <=> 7-Cyano-7-carbaguanine. 2 ATP + Ammonia + 7-Carboxy-7-carbaguanine <=> 2 AMP + 2 Diphosphate + 7-Cyano-7-carbaguanine (R09978, EC 6.3.4.20). Catalysed by 7-cyano-7-deazaguanine synthase: queC (PSR62_07005).
(8) 7-Cyano-7-carbaguanine <=> 7-Aminomethyl-7-carbaguanine. 7-Aminomethyl-7-carbaguanine + 2 NADP+ <=> 7-Cyano-7-carbaguanine + 2 NADPH + 2 H+ (R07605, EC 1.7.1.13). Catalysed by 7-cyano-7-deazaguanine reductase: queF (PSR62_18390).

## Citrate cycle, first carbon oxidation, oxaloacetate => 2-oxoglutarate (module M00010, complete in this genome)
(1) Oxaloacetate + Acetyl-CoA <=> Citrate. Citrate + CoA <=> Acetyl-CoA + H2O + Oxaloacetate (R00351, EC 2.3.3.1). Catalysed by citrate synthase: PSR62_10180.
(2) Citrate <=> Isocitrate. Citrate <=> cis-Aconitate + H2O (R01325, EC 4.2.1.3). Catalysed by aconitate hydratase A / 2-methylisocitrate dehydratase: acnA (PSR62_19350). Then: Isocitrate <=> cis-Aconitate + H2O (R01900, EC 4.2.1.3). Catalysed by aconitate hydratase A / 2-methylisocitrate dehydratase: acnA. Alternatively: Citrate <=> Isocitrate (R01324, EC 4.2.1.3). Catalysed by aconitate hydratase A / 2-methylisocitrate dehydratase: acnA.
(3) Isocitrate <=> 2-Oxoglutarate. Isocitrate + NADP+ <=> Oxalosuccinate + NADPH + H+ (R01899, EC 1.1.1.42). Catalysed by isocitrate dehydrogenase: PSR62_20165. Then: Oxalosuccinate <=> 2-Oxoglutarate + CO2 (R00268, EC 1.1.1.42). Catalysed by isocitrate dehydrogenase: PSR62_20165. Alternatively: Isocitrate + NADP+ <=> 2-Oxoglutarate + CO2 + NADPH + H+ (R00267, EC 1.1.1.42). Catalysed by isocitrate dehydrogenase: PSR62_20165.

## Tryptophan biosynthesis, chorismate => tryptophan (module M00023, complete in this genome)
(1) Chorismate <=> Anthranilate. Chorismate + Ammonia <=> Anthranilate + Pyruvate + H2O (R00985, EC 4.1.3.27). Catalysed by anthranilate synthase component I: trpE (PSR62_07650); anthranilate synthase component II: PSR62_11155, PSR62_16810. Alternatively: Chorismate + L-Glutamine <=> Anthranilate + Pyruvate + L-Glutamate (R00986, EC 4.1.3.27). Catalysed by anthranilate synthase component I: trpE; anthranilate synthase component II: PSR62_11155, PSR62_16810.
(2) Anthranilate <=> N-(5-Phospho-D-ribosyl)anthranilate. N-(5-Phospho-D-ribosyl)anthranilate + Diphosphate <=> Anthranilate + 5-Phospho-alpha-D-ribose 1-diphosphate (R01073, EC 2.4.2.18). Catalysed by anthranilate phosphoribosyltransferase: trpD (PSR62_21960).
(3) N-(5-Phospho-D-ribosyl)anthranilate <=> 1-(2-Carboxyphenylamino)-1-deoxy-D-ribulose 5-phosphate (R03509, EC 5.3.1.24). Catalysed by phosphoribosylanthranilate isomerase: PSR62_05845.
(4) 1-(2-Carboxyphenylamino)-1-deoxy-D-ribulose 5-phosphate <=> Indoleglycerol phosphate. 1-(2-Carboxyphenylamino)-1-deoxy-D-ribulose 5-phosphate <=> Indoleglycerol phosphate + CO2 + H2O (R03508, EC 4.1.1.48). Catalysed by indole-3-glycerol phosphate synthase: trpC (PSR62_03490).
(5) Indoleglycerol phosphate <=> L-Tryptophan. L-Serine + Indoleglycerol phosphate <=> L-Tryptophan + D-Glyceraldehyde 3-phosphate + H2O (R02722, EC 4.2.1.20). Catalysed by tryptophan synthase alpha chain: trpA (PSR62_12830); tryptophan synthase beta chain: trpB (PSR62_02265).

## Ornithine biosynthesis, glutamate => ornithine (module M00028, complete in this genome)
(1) L-Glutamate <=> N-Acetyl-L-glutamate. Acetyl-CoA + L-Glutamate <=> CoA + N-Acetyl-L-glutamate (R00259, EC 2.3.1.1). Catalysed by amino-acid N-acetyltransferase: PSR62_06625; glutamate N-acetyltransferase / amino-acid N-acetyltransferase: argJ (PSR62_17345).
(2) N-Acetyl-L-glutamate <=> N-Acetyl-L-glutamate 5-phosphate. ATP + N-Acetyl-L-glutamate <=> ADP + N-Acetyl-L-glutamate 5-phosphate (R02649, EC 2.7.2.8). Catalysed by acetylglutamate kinase: argB (PSR62_11805).
(3) N-Acetyl-L-glutamate 5-phosphate <=> N-Acetyl-L-glutamate 5-semialdehyde. N-Acetyl-L-glutamate 5-semialdehyde + Orthophosphate + NADP+ <=> N-Acetyl-L-glutamate 5-phosphate + NADPH + H+ (R03443, EC 1.2.1.38). Catalysed by N-acetyl-gamma-glutamyl-phosphate reductase: argC (PSR62_18540).
